One subsystem of iCZ870_CGXII (zhangxinyuya/ecCZ870), a genome-scale metabolic model of an organism or community that the file does not name: 5 reactions and 5 genes.
The model file names no subsystems; reactions are grouped by the subsystem or pathway that their identifiers have in BiGG, VMH, KEGG or MetaCyc, so a group may be only a fragment of its pathway.

1. D-mannose-6-phosphate aldose-ketose-isomerase, EC 5.3.1.8
   D-mannose-6-phosphate <=> D-fructose-6-phosphate  (cytosol)
   Genes: manA or CEY17_RS15095
   KEGG R00772; MetaNetX MNXR101382

2. Glycerone phosphate phosphohydrolase (alkaline optimum), EC 3.1.3.1
   H2O + Glycerone-phosphate => Phosphate + Glycerone  (cytosol)
   Genes: CEY17_RS11055
   Rhea 51731; KEGG R01010; MetaNetX MNXR95764

3. Amylomaltase (maltohexaose), EC 2.4.1.25
   Maltose + Maltohexaose <=> D-Glucose + Maltoheptaose  (cytosol)
   Genes: malQ
   MetaNetX MNXR95803

4. 2-dehydro-L-idonate:NADP+ 5-oxidoreductase, EC 1.1.1.-
   NADPH + H+ + 2,5-diketo-D-gluconate <=> NADP + 2-Dehydro-L-gulonate  (cytosol)
   Genes: CEY17_RS11585
   KEGG R08878; MetaNetX MNXR97489

5. ribose 5-phosphate phosphatase
   H2O + ribose-5-phosphate <=> Phosphate + D-Ribose  (cytosol)
   MetaNetX MNXR103410

Genes: manA, CEY17_RS15095, CEY17_RS11055, malQ, CEY17_RS11585

Subsystem: Alternate Carbon Metabolism